Cardiolipin Biosynthesis CL(18:4(6Z,9Z,12Z,15Z)/18:4(6Z,9Z,12Z,15Z)/20:4(5Z,8Z,11Z,14Z)/18:4(6Z,9Z,12Z,15Z)) (SMP0298247)

Organism: Mus musculus
Category: Metabolite Pathway / Metabolic

Summary
Cardiolipin (CL) is an important component of the inner mitochondrial membrane where it constitutes about 20% of the total lipid composition. It is essential for the optimal function of numerous enzymes that are involved in mitochondrial energy metabolism (Wikipedia). Cardiolipin biosynthesis occurs mainly in the mitochondria, but there also exists an alternative synthesis route for CDP-diacylglycerol that takes place in the endoplasmic reticulum. This second route may supplement this pathway. All membrane-localized enzymes are coloured dark green in the image. First, dihydroxyacetone phosphate (or glycerone phosphate) from glycolysis is used by the cytosolic enzyme glycerol-3-phosphate dehydrogenase [NAD(+)] to synthesize sn-glycerol 3-phosphate. Second, the mitochondrial outer membrane enzyme glycerol-3-phosphate acyltransferase esterifies an acyl-group to the sn-1 position of sn-glycerol 3-phosphate to form 1-acyl-sn-glycerol 3-phosphate (lysophosphatidic acid or LPA). Third, the enzyme 1-acyl-sn-glycerol-3-phosphate acyltransferase converts LPA into phosphatidic acid (PA or 1,2-diacyl-sn-glycerol 3-phosphate) by esterifying an acyl-group to the sn-2 position of the glycerol backbone. PA is then transferred to the inner mitochondrial membrane to continue cardiolipin synthesis. Fourth, magnesium-dependent phosphatidate cytidylyltransferase catalyzes the conversion of PA into CDP-diacylglycerol. Fifth, CDP-diacylglycerol--glycerol-3-phosphate 3-phosphatidyltransferase synthesizes phosphatidylglycerophosphate (PGP). Sixth, phosphatidylglycerophosphatase and protein-tyrosine phosphatase dephosphorylates PGP to form phosphatidylglycerol (PG). Last, cardiolipin synthase catalyzes the synthesis of cardiolipin by transferring a phosphatidyl group from a second CDP-diacylglycerol to PG. It requires a divalent metal cation cofactor.

Reactions among these elements
1. Dihydroxyacetone phosphate + NADH => Glycerol 3-phosphate + NAD; catalyst: Glycerol-3-phosphate dehydrogenase [NAD(+)], cytoplasmic (Gpd1)
2. Stearidonoyl-CoA + Glycerol 3-phosphate => Coenzyme A + LysoPA(18:4(6Z,9Z,12Z,15Z)/0:0); catalyst: Glycerol-3-phosphate acyltransferase (Gpam)
3. LysoPA(18:4(6Z,9Z,12Z,15Z)/0:0) + Stearidonoyl-CoA => Coenzyme A + PA(18:4(6Z,9Z,12Z,15Z)/18:4(6Z,9Z,12Z,15Z)); catalyst: 1-Acyl-sn-glycerol-3-phosphate acyltransferase epsilon

Proteins
Glycerol-3-phosphate dehydrogenase [NAD(+)], cytoplasmic (Gpd1, P13707); Glycerol-3-phosphate dehydrogenase [NAD(+)], cytoplasmic (Gpd1, Q5DTS5); 1-Acyl-sn-glycerol-3-phosphate acyltransferase epsilon (Agpat5, Q9D1E8); 1-acyl-sn-glycerol-3-phosphate acyltransferase epsilon (Agpat5, Q8CGN6); Phosphatidate cytidylyltransferase 2 (Cds2, Q99L43); Phosphatidate cytidylyltransferase 2 (Cds2, Q6NSU1); CDP-diacylglycerol--glycerol-3-phosphate 3-phosphatidyltransferase, mitochondrial (Pgs1, Q8BHF7); CDP-diacylglycerol--glycerol-3-phosphate 3-phosphatidyltransferase, mitochondrial (Pgs1, Q8R4R7); Phosphatidylglycerophosphatase and protein-tyrosine phosphatase 1 (Ptpmt1, Q66GT5); Phosphatidylglycerophosphatase and protein-tyrosine phosphatase 1 (Ptpmt1, Q9D622); Glycerol-3-phosphate acyltransferase; Cardiolipin synthase

Genes in the diagram
Gpam, Crls1

Metabolites
Coenzyme A; Cytidine monophosphate; Cytidine triphosphate; Dihydroxyacetone phosphate; Glycerol 3-phosphate; Hydrogen Ion; LysoPA(18:4(6Z,9Z,12Z,15Z)/0:0); NAD; NADH; PA(18:4(6Z,9Z,12Z,15Z)/18:4(6Z,9Z,12Z,15Z)); PG(16:0/16:0); Phosphate; Pyrophosphate; Stearidonoyl-CoA; Water

References
PMID 3027100, PMID 3755721, PMID 3015943, PMID 1721057, PMID 16682971, PMID 16141072